Path2Models BMID000000142623: Ascorbate and aldarate metabolism
Organism: Staphylococcus aureus subsp. aureus T0131
1 reaction and 3 genes.
The model assigns no subsystems; reactions are grouped by the KEGG pathway of their KEGG reaction, so a group may be only a fragment of its pathway. Arrows are two-way because the pipeline did not curate directions.

reaction | equation | compartment | EC | gene rule | PMID
R07671 | ascorbate + Protein N(pi)-phospho-L-histidine <-> Protein histidine + L-ascorbate-6-phosphate | intracellular | 2.7.1.69 | SAT0131_00334 or SAT0131_00335 or SAT0131_00336 | -

Genes: SAT0131_00334, SAT0131_00335, SAT0131_00336